iAB965_mfa_version (AJBones/PhD-Models): Glyoxylate and dicarboxylate metabolism
Organism: an organism or community that the file does not name
9 reactions and 9 genes.

- Ethylene glycol + NAD+ ⇌ Glycolaldehyde + 3 H+ + NADH in the cytoplasm. Glycol:NAD+ oxidoreductase, encoded by gp_Cbei___ZERO____FOUR____FIVE____FIVE__.
- Glycolaldehyde + H2O + NAD+ ⇌ Glycolate + 2 H+ + NADH in the cytoplasm. Glycolaldehyde dehydrogenase (EC 1.2.1.21), encoded by gp_Cbei___FOUR____NINE____THREE____SIX__.
- Glycolate + Ubiquinone → Glyoxylate + Ubiquinol in the cytoplasm. Glycolate oxidase, encoded by gp_Cbei___ZERO____THREE____ONE____TWO__.
- 2 Glyoxylate + H+ → 2-Hydroxy-3-oxopropanoate + CO2 in the cytoplasm. glyoxylate carboxy-lyase (EC 4.1.1.47), encoded by gp_Cbei___ZERO____TWO____ONE____SEVEN__.
- 2-Hydroxy-3-oxopropanoate + H+ + NADH → (R)-Glycerate + NAD+ in the cytoplasm. 2-hydroxy-3-oxopropionate reductase, encoded by gp_Cbei___ONE____THREE____ONE____ONE__.
- 2-Hydroxy-3-oxopropanoate + H+ + NADPH → (R)-Glycerate + NADP+ in the cytoplasm. 2-hydroxy-3-oxopropionate reductase, encoded by gp_Cbei___ONE____THREE____ONE____ONE__.
- Glyoxylate + H+ + NADH → Glycolate + NAD+ in the cytoplasm. glycerate dehydrogenase (EC 1.1.1.26, 1.1.1.29, 1.1.1.79), encoded by gp_Cbei___ONE____NINE____FOUR____SIX__.
- 2-Phosphoglycolate + H2O → Glycolate + Phosphate in the cytoplasm. 2-Phosphoglycolate phosphohydrolase (EC 3.1.3.18), encoded by gp_Cbei___TWO____THREE____TWO____SIX__ or gp_Cbei___THREE____SEVEN____FOUR____ONE__.
- (R,R)-Tartaric acid → H2O + Oxaloacetate in the cytoplasm. N/A (EC 4.2.1.32), encoded by gp_Cbei___ZERO____ONE____EIGHT____NINE__.

Genes: gp_Cbei___FOUR____NINE____THREE____SIX__, gp_Cbei___ZERO____TWO____ONE____SEVEN__, gp_Cbei___ONE____NINE____FOUR____SIX__, gp_Cbei___ZERO____THREE____ONE____TWO__, gp_Cbei___ZERO____FOUR____FIVE____FIVE__, gp_Cbei___TWO____THREE____TWO____SIX__, gp_Cbei___THREE____SEVEN____FOUR____ONE__, gp_Cbei___ZERO____ONE____EIGHT____NINE__, gp_Cbei___ONE____THREE____ONE____ONE__